One subsystem of iFF708 (Sophlechim/Modelagem-in-silico-de-plataformas-microbianas-em-escala-gen-mica), a genome-scale metabolic model of Saccharomyces cerevisiae S288C: 60 reactions and 14 genes.

- L-serine_C3H7NO3 [mitochondrion] ⇌ L-serine_C3H7NO3 [cytosol]. Transport of L-serine, mitochondrial, no gene assigned.
- oxaloacetate_C4H4O5 [cytosol] ⇌ oxaloacetate_C4H4O5 [mitochondrion] + H(+) [mitochondrion]. Mitochondrial oxaloacetate transport protein, encoded by OAC1.
- dethiobiotin_C10H18N2O3 [cytosol] ⇌ dethiobiotin_C10H18N2O3 [mitochondrion]. Transport of dethiobiotin, mitochondrial, no gene assigned.
- 5,10-methylenetetrahydrofolate_C20H23N7O6 [mitochondrion] ⇌ 5,10-methylenetetrahydrofolate_C20H23N7O6 [cytosol]. Transport of 5,10-methylenetetrahydrofolate, mitochondrial, no gene assigned.
- 3-isopropylmalate_C7H12O5 [mitochondrion] ⇌ 3-isopropylmalate_C7H12O5 [cytosol]. Transport of 3-isopropylmalate, mitochondrial, no gene assigned.
- glycine_C2H5NO2 [mitochondrion] ⇌ glycine_C2H5NO2 [cytosol]. Transport of glycine, mitochondrial, no gene assigned.
- 3-methyl-2-oxobutanoate_C5H8O3 [cytosol] ⇌ 3-methyl-2-oxobutanoate_C5H8O3 [mitochondrion]. Transport of (R)-2-oxoisovalerate, mitochondrial, no gene assigned.
- NH3_H3N [cytosol] ⇌ NH3_H3N [mitochondrion]. Transport of NH3, mitochondrial, no gene assigned.
- hydroxide_H2O [mitochondrion] + L-glutamate_C5H9NO4 [cytosol] → glutamate_C5H9NO4 [mitochondrion]. Transport of glutamate, mitochondrial, no gene assigned.
- L-glutamate_C5H9NO4 [cytosol] ⇌ glutamate_C5H9NO4 [mitochondrion] + H(+) [mitochondrion]. Transport of glutamate, mitochondrial, no gene assigned.
- ethanol_C2H6O [cytosol] ⇌ ethanol_C2H6O [mitochondrion]. Transport of ethanol, mitochondrial, no gene assigned.
- riboflavin_C17H20N4O6 [cytosol] ⇌ riboflavin_C17H20N4O6 [mitochondrion]. Transport of riboflavin, mitochondrial, no gene assigned.
- tetrahydrofolate_C19H23N7O6 [mitochondrion] ⇌ tetrahydrofolate_C19H23N7O6 [cytosol]. Transport of tetrahydrofolate, mitochondrial, no gene assigned.
- methane_CH4 [cytosol] ⇌ methane_CH4 [mitochondrion]. Transport of methane, mitochondrial, no gene assigned.
- (2S)-2-isopropyl-3-oxosuccinate_C7H10O5 [mitochondrion] ⇌ (2S)-2-isopropyl-3-oxosuccinate_C7H10O5 [cytosol]. Transport of 3-Carboxy-4-methyl-2-oxopentanoate, mitochondrial, no gene assigned.
- L-ornithine_C5H12N2O2 [cytosol] + H(+) [mitochondrion] ⇌ L-ornithine_C5H12N2O2 [mitochondrion]. Mitochondrial ornithine carrier protein, encoded by ORT1.
- citrate_C6H8O7 [cytosol] + 2-oxoglutarate_C5H6O5 [mitochondrion] ⇌ citrate_C6H8O7 [mitochondrion] + 2-oxoglutarate_C5H6O5 [cytosol]. Mitochondrial 2-oxodicarboxylate carrier 1, encoded by ODC1.
- citrate_C6H8O7 [cytosol] + malate_C4H6O5 [mitochondrion] ⇌ malate_C4H6O5 [cytosol] + citrate_C6H8O7 [mitochondrion]. Tricarboxylate transport protein, encoded by CTP1.
- citrate_C6H8O7 [cytosol] + isocitrate_C6H8O7 [mitochondrion] ⇌ citrate_C6H8O7 [mitochondrion] + isocitrate_C6H8O7 [cytosol]. Tricarboxylate transport protein, encoded by CTP1.
- citrate_C6H8O7 [cytosol] + phosphoenolpyruvate_C3H5O6P [mitochondrion] ⇌ citrate_C6H8O7 [mitochondrion] + phosphoenolpyruvate_C3H5O6P [cytosol]. Tricarboxylate transport protein, encoded by CTP1.
- 2-oxoglutarate_C5H6O5 [mitochondrion] + malate_C4H6O5 [cytosol] ⇌ malate_C4H6O5 [mitochondrion] + 2-oxoglutarate_C5H6O5 [cytosol]. Mitochondrial 2-oxodicarboxylate carrier 1, encoded by ODC1.
- phosphate_H3O4P [mitochondrion] + malate_C4H6O5 [cytosol] ⇌ malate_C4H6O5 [mitochondrion] + phosphate_H3O4P [cytosol]. Mitochondrial dicarboxylate transporter, encoded by DIC1.
- malate_C4H6O5 [cytosol] + succinate_C4H6O4 [mitochondrion] ⇌ malate_C4H6O5 [mitochondrion] + succinate_C4H6O4 [cytosol]. Mitochondrial dicarboxylate transporter, encoded by DIC1.
- phosphate_H3O4P [mitochondrion] + succinate_C4H6O4 [cytosol] → phosphate_H3O4P [cytosol] + succinate_C4H6O4 [mitochondrion]. Mitochondrial dicarboxylate transporter, encoded by DIC1.
- phosphate_H3O4P [cytosol] ⇌ phosphate_H3O4P [mitochondrion] + H(+) [mitochondrion]. Mitochondrial phosphate carrier protein, encoded by MIR1.
- hydroxide_H2O [mitochondrion] + phosphate_H3O4P [cytosol] ⇌ phosphate_H3O4P [mitochondrion]. Mitochondrial phosphate carrier protein 2, encoded by PIC2.
- phosphate_H3O4P [mitochondrion] + malonate_C3H4O4 [cytosol] ⇌ phosphate_H3O4P [cytosol] + malonate_C3H4O4 [mitochondrion]. Transport of malonate, mitochondrial, no gene assigned.
- phosphate_H3O4P [cytosol] + ATP_C10H16N5O13P3 [mitochondrion] + ADP_C10H15N5O10P2 [cytosol] → phosphate_H3O4P [mitochondrion] + ADP_C10H15N5O10P2 [mitochondrion] + H(+) [mitochondrion] + ATP_C10H16N5O13P3 [cytosol]. ADP,ATP carrier protein 3, encoded by AAC3.
- phosphate_H3O4P [cytosol] + ATP_C10H16N5O13P3 [mitochondrion] + ADP_C10H15N5O10P2 [cytosol] → phosphate_H3O4P [mitochondrion] + ADP_C10H15N5O10P2 [mitochondrion] + H(+) [mitochondrion] + ATP_C10H16N5O13P3 [cytosol]. ADP,ATP carrier protein 1, encoded by AAC1.
- phosphate_H3O4P [cytosol] + ATP_C10H16N5O13P3 [mitochondrion] + ADP_C10H15N5O10P2 [cytosol] → phosphate_H3O4P [mitochondrion] + ADP_C10H15N5O10P2 [mitochondrion] + H(+) [mitochondrion] + ATP_C10H16N5O13P3 [cytosol]. ADP, ATP carrier protein 2, encoded by PET9.
- fumarate_C4H4O4 [mitochondrion] + succinate_C4H6O4 [cytosol] → succinate_C4H6O4 [mitochondrion] + fumarate_C4H4O4 [cytosol]. Succinate/fumarate mitochondrial transporter, encoded by SFC1.
- 2-oxoglutarate_C5H6O5 [mitochondrion] + oxaloglutarate_C7H8O7 [cytosol] ⇌ oxaloglutarate_C7H8O7 [mitochondrion] + 2-oxoglutarate_C5H6O5 [cytosol]. Mitochondrial 2-oxodicarboxylate carrier 2, encoded by ODC2.
- 2-oxoglutarate_C5H6O5 [mitochondrion] + oxaloglutarate_C7H8O7 [cytosol] ⇌ oxaloglutarate_C7H8O7 [mitochondrion] + 2-oxoglutarate_C5H6O5 [cytosol]. Mitochondrial 2-oxodicarboxylate carrier 1, encoded by ODC1.
- adenine_C5H5N5 [cytosol] ⇌ adenine_C5H5N5 [mitochondrion]. Transport of adenine, mitochondrial, no gene assigned.
- L-proline_C5H9NO2 [mitochondrion] ⇌ L-proline_C5H9NO2 [cytosol]. Transport of L-proline, mitochondrial, no gene assigned.
- pantetheine 4'-phosphate_C11H23N2O7PS [cytosol] ⇌ pantetheine 4'-phosphate_C11H23N2O7PS [mitochondrion]. Transport of pantetheine 4'-phosphate, mitochondrial, no gene assigned.
- dihydrofolate_C19H21N7O6 [cytosol] ⇌ dihydrofolate_C19H21N7O6 [mitochondrion]. Transport of dihydrofolate, mitochondrial, no gene assigned.
- acetate_C2H4O2 [mitochondrion] ⇌ acetate_C2H4O2 [cytosol]. Transport of acetate, mitochondrial, no gene assigned.
- 5-phospho-alpha-D-ribose 1-diphosphate_C5H13O14P3 [cytosol] ⇌ 5-phospho-alpha-D-ribose 1-diphosphate_C5H13O14P3 [mitochondrion]. Transport of 5-phospho-alpha-D-ribose 1-diphosphate, mitochondrial, no gene assigned.
- CMP_C9H14N3O8P [mitochondrion] ⇌ CMP_C9H14N3O8P [cytosol]. Transport of CMP, mitochondrial, no gene assigned.
- (S)-3-hydroxy-3-methylglutaryl-CoA_C27H44N7O20P3S [cytosol] ⇌ (S)-3-hydroxy-3-methylglutaryl-CoA_C27H44N7O20P3S [mitochondrion]. Transport of (S)-3-hydroxy-3-methylglutaryl-CoA, mitochondrial, no gene assigned.
- phosphatidate_C5H7O8PR2 [cytosol] ⇌ phosphatidate_C5H7O8PR2 [mitochondrion]. Transport of phosphatidate, mitochondrial, no gene assigned.
- (R)-mevalonate_C6H12O4 [cytosol] ⇌ (R)-mevalonate_C6H12O4 [mitochondrion]. Transport of (R)-mevalonate, mitochondrial, no gene assigned.
- L-threonine_C4H9NO3 [mitochondrion] ⇌ L-threonine_C4H9NO3 [cytosol]. Transport of L-threonine, mitochondrial, no gene assigned.
- sulfate_H2O4S [cytosol] → sulfate_H2O4S [mitochondrion] + H(+) [mitochondrion]. Transport of sulfate, mitochondrial, no gene assigned.
- 2-oxoadipate_C6H8O5 [mitochondrion] → 2-oxoadipate_C6H8O5 [cytosol]. Transport of 2-oxoadipate, mitochondrial, no gene assigned.
- carnitinium_C7H15NO3 [mitochondrion] → carnitinium_C7H15NO3 [cytosol]. Transport of carnitine, mitochondrial, no gene assigned.
- FAD_C27H33N9O15P2 [cytosol] + FMN_C17H21N4O9P [mitochondrion] → FAD_C27H33N9O15P2 [mitochondrion] + FMN_C17H21N4O9P [cytosol]. Mitochondrial FAD carrier protein FLX1, encoded by FLX1.
- quinolinate_C7H5NO4 [cytosol] ⇌ quinolinate_C7H5NO4 [mitochondrion]. Transport of pyridine-2,3-dicarboxylate, mitochondrial, no gene assigned.
- O-acetylcarnitine_C9H17NO4 [cytosol] → O-acetylcarnitine_C9H17NO4 [mitochondrion]. Transport of O-acetylcarnitine, mitochondrial, no gene assigned.
- acetoacetate_C4H6O3 [cytosol] ⇌ acetoacetate_C4H6O3 [mitochondrion]. Transport of acetoacetate, mitochondrial, no gene assigned.
- S-adenosyl-L-methionine_C15H22N6O5S [cytosol] ⇌ S-adenosyl-L-methionine_C15H22N6O5S [mitochondrion]. Transport of S-adenosyl-L-methionine, mitochondrial, no gene assigned.
- 2-acetolactate_C5H8O4 [cytosol] ⇌ 2-acetolactate_C5H8O4 [mitochondrion]. Transport of 2-acetolactate, mitochondrial, no gene assigned.
- carnitinium_C7H15NO3 [mitochondrion] + O-acetylcarnitine_C9H17NO4 [cytosol] → carnitinium_C7H15NO3 [cytosol] + O-acetylcarnitine_C9H17NO4 [mitochondrion]. Mitochondrial carnitine carrier, encoded by CRC1.
- oxygen [cytosol] ⇌ oxygen [mitochondrion]. Transport of O2, mitochondrial, no gene assigned.
- S-adenosyl-L-homocysteine_C14H20N6O5S [cytosol] ⇌ S-adenosyl-L-homocysteine_C14H20N6O5S [mitochondrion]. Transport of S-adenosyl-L-homocysteine, mitochondrial, no gene assigned.
- (R)-lactate_C3H6O3 [cytosol] ⇌ (R)-lactate_C3H6O3 [mitochondrion] + H(+) [mitochondrion]. Transport of (R)-lactate, mitochondrial, no gene assigned.
- 2-isopropylmalate_C7H12O5 [cytosol] ⇌ 2-isopropylmalate_C7H12O5 [mitochondrion]. Transport of 2-isopropylmalate, mitochondrial, no gene assigned.
- CO2_CO2 [cytosol] ⇌ CO2_CO2 [mitochondrion]. Transport of CO2, mitochondrial, no gene assigned.
- pyruvate_C3H4O3 [cytosol] ⇌ H(+) [mitochondrion] + pyruvate_C3H4O3 [mitochondrion]. Transport of pyruvate, mitochondrial, no gene assigned.

Genes: OAC1, MIR1, ORT1, PIC2, ODC1, CTP1, FLX1, DIC1, SFC1, AAC3, AAC1, CRC1, ODC2, PET9

Subsystem: Transport, mitochondrial